Pathway: Biosynthesis of nucleotide sugars - Streptococcus suis S735 (serotype 2)
KEGG pathway sup01250
Organism: Streptococcus suis S735 (serotype 2) (Prokaryotes > Bacteria > Bacilli > Streptococcus)
Derived from the reference map by orthology, which does not show that the pathway is active here.
Class: Pathway map

UDP-MurNAc biosynthesis, Fru-6P => UDP-MurNAc (module M00995, complete in this genome):
Step 1: D-Fructose 6-phosphate => D-Glucosamine 6-phosphate. L-Glutamine + D-Fructose 6-phosphate <=> L-Glutamate + D-Glucosamine 6-phosphate (R00768, EC 2.6.1.16). Catalysed by glutamine---fructose-6-phosphate transaminase (isomerizing): YYK_02385.
Step 2: D-Glucosamine 6-phosphate => alpha-D-Glucosamine 1-phosphate. alpha-D-Glucosamine 1-phosphate <=> D-Glucosamine 6-phosphate (R02060, EC 5.4.2.10). Catalysed by phosphoglucosamine mutase: glmM (YYK_06200).
Step 3: alpha-D-Glucosamine 1-phosphate => N-Acetyl-alpha-D-glucosamine 1-phosphate. Acetyl-CoA + alpha-D-Glucosamine 1-phosphate <=> CoA + N-Acetyl-alpha-D-glucosamine 1-phosphate (R05332, EC 2.3.1.157). Catalysed by bifunctional UDP-N-acetylglucosamine pyrophosphorylase / glucosamine-1-phosphate N-acetyltransferase: glmU (YYK_06650).
Step 4: N-Acetyl-alpha-D-glucosamine 1-phosphate => UDP-N-acetyl-alpha-D-glucosamine. UTP + N-Acetyl-alpha-D-glucosamine 1-phosphate <=> Diphosphate + UDP-N-acetyl-alpha-D-glucosamine (R00416, EC 2.7.7.23). Catalysed by bifunctional UDP-N-acetylglucosamine pyrophosphorylase / glucosamine-1-phosphate N-acetyltransferase: glmU.
Step 5: UDP-N-acetyl-alpha-D-glucosamine => UDP-N-acetyl-3-(1-carboxyvinyl)-D-glucosamine. Phosphoenolpyruvate + UDP-N-acetyl-alpha-D-glucosamine <=> UDP-N-acetyl-3-(1-carboxyvinyl)-D-glucosamine + Orthophosphate (R00660, EC 2.5.1.7). Catalysed by UDP-N-acetylglucosamine 1-carboxyvinyltransferase: YYK_04805, YYK_06830.
Step 6: UDP-N-acetyl-3-(1-carboxyvinyl)-D-glucosamine => UDP-N-acetylmuramate. UDP-N-acetylmuramate + NAD+ <=> UDP-N-acetyl-3-(1-carboxyvinyl)-D-glucosamine + NADH + H+ (R03191, EC 1.3.1.98). Catalysed by UDP-N-acetylmuramate dehydrogenase: murB (YYK_03585). Alternatively: UDP-N-acetylmuramate + NADP+ <=> UDP-N-acetyl-3-(1-carboxyvinyl)-D-glucosamine + NADPH + H+ (R03192, EC 1.3.1.98). Catalysed by UDP-N-acetylmuramate dehydrogenase: murB.

dTDP-L-Rha biosynthesis, Glc-1P => dTDP-L-Rha (module M00793, complete in this genome):
Step 1: D-Glucose 1-phosphate => dTDP-glucose. dTTP + D-Glucose 1-phosphate <=> Diphosphate + dTDP-glucose (R02328, EC 2.7.7.24). Catalysed by glucose-1-phosphate thymidylyltransferase: YYK_05400.
Step 2: dTDP-glucose => dTDP-4-oxo-6-deoxy-D-glucose. dTDP-glucose <=> dTDP-4-oxo-6-deoxy-D-glucose + H2O (R06513, EC 4.2.1.46). Catalysed by dTDP-glucose 4,6-dehydratase: YYK_05385.
Step 3: dTDP-4-oxo-6-deoxy-D-glucose <=> dTDP-4-dehydro-beta-L-rhamnose (R06514, EC 5.1.3.13). Catalysed by dTDP-4-dehydrorhamnose 3,5-epimerase: YYK_05395.
Step 4: dTDP-4-dehydro-beta-L-rhamnose => dTDP-L-rhamnose. dTDP-L-rhamnose + NADP+ <=> dTDP-4-dehydro-beta-L-rhamnose + NADPH + H+ (R02777, EC 1.1.1.133). Catalysed by dTDP-4-dehydrorhamnose reductase: YYK_05380.

UDP-Glc biosynthesis, Glc => UDP-Glc (module M00549, complete in this genome):
Step 1: alpha-D-Glucose => alpha-D-Glucose 6-phosphate. ATP + alpha-D-Glucose <=> ADP + alpha-D-Glucose 6-phosphate (R01786, EC 2.7.1.2). Catalysed by glucokinase: YYK_03710.
Step 2: alpha-D-Glucose 6-phosphate => D-Glucose 1-phosphate. D-Glucose 1-phosphate <=> alpha-D-Glucose 6-phosphate (R00959, EC 5.4.2.2). Catalysed by phosphoglucomutase: YYK_03050.
Step 3: D-Glucose 1-phosphate => UDP-glucose. UTP + D-Glucose 1-phosphate <=> Diphosphate + UDP-glucose (R00289, EC 2.7.7.9). Catalysed by UTP--glucose-1-phosphate uridylyltransferase: YYK_08815.

CMP-Neu5Ac biosynthesis, bacteria, UDP-GlcNAc => CMP-Neu5Ac (module M00922, complete in this genome):
Step 1: UDP-N-acetyl-alpha-D-glucosamine => N-Acetyl-D-mannosamine. UDP-N-acetyl-alpha-D-glucosamine + H2O <=> N-Acetyl-D-mannosamine + UDP (R00414, EC 3.2.1.183). Catalysed by UDP-N-acetylglucosamine 2-epimerase (hydrolysing): YYK_02540.
Step 2: N-Acetyl-D-mannosamine => N-Acetylneuraminate. N-Acetylneuraminate + Orthophosphate <=> N-Acetyl-D-mannosamine + Phosphoenolpyruvate + H2O (R01804, EC 2.5.1.56). Catalysed by N-acetylneuraminate synthase: YYK_02535.
Step 3: N-Acetylneuraminate <=> CMP-N-acetylneuraminate. CTP + N-Acetylneuraminate <=> Diphosphate + CMP-N-acetylneuraminate (R01117, EC 2.7.7.43). Catalysed by N-acylneuraminate cytidylyltransferase: YYK_02550.

UDP-Gal biosynthesis, Gal => UDP-Gal (module M00554, complete in this genome):
Step 1: alpha-D-Galactose => alpha-D-Galactose 1-phosphate. ATP + alpha-D-Galactose <=> ADP + alpha-D-Galactose 1-phosphate (R01092, EC 2.7.1.6). Catalysed by galactokinase: YYK_01555.
Step 2: alpha-D-Galactose 1-phosphate => UDP-alpha-D-galactose. UDP-glucose + alpha-D-Galactose 1-phosphate <=> D-Glucose 1-phosphate + UDP-alpha-D-galactose (R00955, EC 2.7.7.12). Catalysed by UDPglucose--hexose-1-phosphate uridylyltransferase: YYK_01560.

UDP-Galf biosynthesis, UDP-Glc => UDP-Galf (module M01004, complete in this genome):
Step 1: UDP-glucose <=> UDP-alpha-D-galactose (R00291, EC 5.1.3.2). Catalysed by UDP-glucose 4-epimerase: YYK_06030.
Step 2: UDP-alpha-D-galactose <=> UDP-alpha-D-galactofuranose (R00505, EC 5.4.99.9). Catalysed by UDP-galactopyranose mutase: YYK_02660.

Further reactions:
- N-Acetyl-D-mannosamine 6-phosphate => N-Acetylneuraminate 9-phosphate. N-Acetylneuraminate 9-phosphate + Orthophosphate <=> N-Acetyl-D-mannosamine 6-phosphate + Phosphoenolpyruvate + H2O (R04435, EC 2.5.1.56). Catalysed by N-acetylneuraminate synthase: YYK_02535.
- D-Fructose 6-phosphate <=> D-Mannose 6-phosphate. D-Mannose 6-phosphate <=> D-Fructose 6-phosphate (R00772, EC 5.3.1.8). Catalysed by mannose-6-phosphate isomerase: YYK_06765.
- D-Glucose 1-phosphate => ADP-glucose. ATP + D-Glucose 1-phosphate <=> Diphosphate + ADP-glucose (R00948, EC 2.7.7.27). Catalysed by glucose-1-phosphate adenylyltransferase: YYK_04120, YYK_04125.
- alpha-D-Glucose 6-phosphate <=> D-Fructose 6-phosphate (R13199, EC 5.3.1.9). Catalysed by glucose-6-phosphate isomerase: pgi (YYK_08855).
- UDP-L-arabinose <=> UDP-L-arabinofuranose (R09009, EC 5.4.99.9). Catalysed by UDP-galactopyranose mutase: YYK_02660.
- D-Fructose => D-Fructose 6-phosphate. ATP + D-Fructose <=> ADP + D-Fructose 6-phosphate (R00760, EC 2.7.1.4). Catalysed by fructokinase: YYK_07755.

Modules complete in this genome:
- UDP-Glc biosynthesis, Glc => UDP-Glc (M00549)
- UDP-Gal biosynthesis, Gal => UDP-Gal (M00554)
- dTDP-L-Rha biosynthesis, Glc-1P => dTDP-L-Rha (M00793)
- CMP-Neu5Ac biosynthesis, bacteria, UDP-GlcNAc => CMP-Neu5Ac (M00922)
- UDP-GlcNAc biosynthesis, prokaryotes, Fru-6P => UDP-GlcNAc (M00909)
- UDP-MurNAc biosynthesis, Fru-6P => UDP-MurNAc (M00995)
- UDP-Galf biosynthesis, UDP-Glc => UDP-Galf (M01004)
